One subsystem of filtered-Reactions.tbl (DriesClose/Validation-PaRMMoSaHN), a genome-scale metabolic model of an organism or community that the file does not name: 22 reactions and 9 genes.

1. D-Fructose-1,6-bisphosphate 1-phosphohydrolase, EC 3.1.3.11
   H2O + D-fructose-1,6-bisphosphate -> Phosphate + D-fructose-6-phosphate  (cytosol)
   Genes: BCPNCO_05745

2. D-Fructose 6-phosphate:D-glyceraldehyde-3-phosphate glycolaldehyde transferase, EC 2.2.1.1
   D-fructose-6-phosphate + Glyceraldehyde3-phosphate <-> D-Xylulose5-phosphate + D-Erythrose4-phosphate  (cytosol)
   Genes: BCPNCO_04985 or BCPNCO_07055

3. D-Xylulose-5-phosphate:formaldehyde glycolaldehydetransferase, EC 2.2.1.3
   Formaldehyde + D-Xylulose5-phosphate -> Glyceraldehyde3-phosphate + Glycerone  (cytosol)
   Genes: BCPNCO_04985 or BCPNCO_07055

4. D-glyceraldehyde-3-phosphate aldose-ketose-isomerase, EC 5.3.1.1
   Glyceraldehyde3-phosphate <-> Glycerone-phosphate  (cytosol)
   Genes: BCPNCO_03805

5. D-fructose-1,6-bisphosphate D-glyceraldehyde-3-phosphate-lyase (glycerone-phosphate-forming), EC 4.1.2.13, 4.1.2.7
   D-fructose-1,6-bisphosphate <-> Glycerone-phosphate + Glyceraldehyde3-phosphate  (cytosol)
   Genes: BCPNCO_04390 or BCPNCO_19440

6. Sedoheptulose 1,7-bisphosphate D-glyceraldehyde-3-phosphate-lyase, EC 4.1.2.13, 4.1.2.7
   Sedoheptulose 1,7-bisphosphate <-> Glycerone-phosphate + D-Erythrose4-phosphate  (cytosol)
   Genes: BCPNCO_04390 or BCPNCO_19440

7. D-Fructose 1-phosphate D-glyceraldehyde-3-phosphate-lyase, EC 4.1.2.13, 4.1.2.7
   D-fructose-1-phosphate <-> Glycerone-phosphate + D-Glyceraldehyde  (cytosol)
   Genes: BCPNCO_04390 or BCPNCO_19440

8. beta-D-fructose-1,6-bisphosphate D-glyceraldehyde-3-phosphate-lyase (glycerone-phosphate-forming), EC 4.1.2.13, 4.1.2.7
   1,6-di-O-phosphonato-beta-D-fructofuranose <-> Glycerone-phosphate + Glyceraldehyde3-phosphate  (cytosol)
   Genes: BCPNCO_04390 or BCPNCO_19440

9. D-Glyceraldehyde-3-phosphate:NAD+ oxidoreductase(phosphorylating), EC 1.2.1.12
   Phosphate + NAD + Glyceraldehyde3-phosphate <-> H+ + NADH + 1,3-Bisphospho-D-glycerate  (cytosol)
   Genes: BCPNCO_03795

10. ATP:3-phospho-D-glycerate 1-phosphotransferase, EC 2.7.2.3
   ATP + 3-Phosphoglycerate <-> ADP + 1,3-Bisphospho-D-glycerate  (cytosol)
   Genes: BCPNCO_03800

11. Sedoheptulose-7-phosphate:D-glyceraldehyde-3-phosphate glycolaldehyde transferase, EC 2.2.1.1
   Glyceraldehyde3-phosphate + Sedoheptulose7-phosphate <-> ribose-5-phosphate + D-Xylulose5-phosphate  (cytosol)
   Genes: BCPNCO_04985 or BCPNCO_07055

12. sedoheptulose-7-phosphate:D-glyceraldehyde-3-phosphate glycolaldehydetransferase, EC 2.2.1.1
   ribose-5-phosphate + Aminofructose 6-phosphate <-> Sedoheptulose7-phosphate + Iminoerythrose 4-phosphate  (cytosol)
   Genes: BCPNCO_04985 or BCPNCO_07055

13. sedoheptulose-7-phosphate:D-glyceraldehyde-3-phosphate glyceronetransferase, EC 2.2.1.2
   Glyceraldehyde3-phosphate + Sedoheptulose7-phosphate <-> D-fructose-6-phosphate + D-Erythrose4-phosphate  (cytosol)
   Genes: BCPNCO_07050

14. beta-D-Fructose 6-phosphate:D-glyceraldehyde-3-phosphate glycolaldehyde transferase, EC 2.2.1.1
   Glyceraldehyde3-phosphate + 6-O-phosphonato-beta-D-fructofuranose <-> D-Xylulose5-phosphate + D-Erythrose4-phosphate  (cytosol)
   Genes: BCPNCO_04985 or BCPNCO_07055

15. D-xylulose-5-phosphate:thiamin diphosphate glycolaldehydetransferase, EC 2.2.1.1
   TPP + D-Xylulose5-phosphate <-> Glyceraldehyde3-phosphate + 2-(1,2-Dihydroxyethyl)-TPP  (cytosol)
   Genes: BCPNCO_04985 or BCPNCO_07055

16. Sedoheptulose-7-phosphate:D-glyceraldehyde-3-phosphate glycolaldehyde transferase, EC 2.2.1.1
   Glyceraldehyde3-phosphate + Sedoheptulose7-phosphate <-> D-Xylulose5-phosphate + alpha-D-Ribose 5-phosphate  (cytosol)
   Genes: BCPNCO_04985 or BCPNCO_07055

17. sedoheptulose-7-phosphate:D-glyceraldehyde-3-phosphate glycolaldehydetransferase, EC 2.2.1.1
   Aminofructose 6-phosphate + alpha-D-Ribose 5-phosphate <-> Sedoheptulose7-phosphate + Iminoerythrose 4-phosphate  (cytosol)
   Genes: BCPNCO_04985 or BCPNCO_07055

18. D-Sedoheptulose-7-phosphate:thiamin diphosphate glycolaldehydetransferase, EC 2.2.1.1
   TPP + Sedoheptulose7-phosphate <-> ribose-5-phosphate + 2-(1,2-Dihydroxyethyl)-TPP  (cytosol)
   Genes: BCPNCO_04985 or BCPNCO_07055

19. alpha,beta-Dihydroxyethyl-TPP:formaldehyde glycolaldehydetransferase, EC 2.2.1.3
   Formaldehyde + 2-(1,2-Dihydroxyethyl)-TPP -> TPP + Glycerone  (cytosol)
   Genes: BCPNCO_04985 or BCPNCO_07055

20. D-Sedoheptulose-7-phosphate:thiamin diphosphate glycolaldehydetransferase, EC 2.2.1.1
   TPP + Sedoheptulose7-phosphate <-> 2-(1,2-Dihydroxyethyl)-TPP + alpha-D-Ribose 5-phosphate  (cytosol)
   Genes: BCPNCO_04985 or BCPNCO_07055

21. beta-D-Fructose 1,6-bisphosphate 1-phosphohydrolase, EC 3.1.3.11
   H2O + 1,6-di-O-phosphonato-beta-D-fructofuranose -> Phosphate + 6-O-phosphonato-beta-D-fructofuranose  (cytosol)
   Genes: BCPNCO_05745

22. Fructose-bisphosphatase, EC 3.1.3.11
   H2O + 1,6-di-O-phosphonato-beta-D-fructofuranose -> Phosphate + D-fructose-6-phosphate  (cytosol)
   Genes: BCPNCO_05745

Subsystem: formaldehyde assimilation III (dihydroxyacetone cycle)